One subsystem of TBhypo680 (joshamilton/Hamilton_acI_2017), a genome-scale metabolic model of an organism or community that the file does not name: 3 reactions and 5 genes.
The model file names no subsystems; reactions are grouped by the subsystem or pathway that their identifiers have in BiGG, VMH, KEGG or MetaCyc, so a group may be only a fragment of its pathway.

1. Glycerol:NAD+ oxidoreductase, EC 1.1.1.-, 1.1.1.1, 1.1.1.21
   Glycerol <=> D-Glyceraldehyde  (cytosol)
   Genes: TBhypo680_CDS_1688

2. D-Glyceraldehyde:NAD+ oxidoreductase, EC 1.2.1.3
   D-Glyceraldehyde => Glycerate  (cytosol)
   Genes: TBhypo680_CDS_2398 or TBhypo680_CDS_1766 or TBhypo680_CDS_2399

3. ATP:glycerol 3-phosphotransferase, EC 2.7.1.30
   Glycerol <=> Glycerol-3-phosphate  (cytosol)
   Genes: TBhypo680_CDS_535

Genes: TBhypo680_CDS_1688, TBhypo680_CDS_535, TBhypo680_CDS_2398, TBhypo680_CDS_1766, TBhypo680_CDS_2399

Subsystem: Glycerolipid metabolism